One subsystem of Model Exported from COBRA Toolbox (emilpaulitz/PCM), a genome-scale metabolic model of an organism or community that the file does not name: 4 reactions and 4 genes.

1. Tetrahydrodipicolinate synthase, EC 4.3.3.7
   Pyruvate + Aspartate 4-semialdehyde + 0.0201428 prot_G00428 → H2O, water + H+, proton + (2S,4S)-4-Hydroxy-2,3,4,5-tetrahydrodipicolinate  (chloroplast)
   Genes: ATKyr_1_2G45800

2. DAP aminotransferase, EC 2.6.1.83
   H2O, water + Glutamate + H+, proton + 2,3,4,5-Tetrahydrodipicolinate + 0.614693 prot_G01070 → alpha-Ketoglutarate, 2-Oxoglutarate + Diaminopimelate  (chloroplast)
   Genes: ATKyr_1_4G41000

3. DAP decarboxylase, EC 4.1.1.20
   H+, proton + meso-Diaminopimelate + 0.795243 prot_G00771 → CO2, carbon dioxide + Lysine  (chloroplast)
   Genes: ATKyr_1_3G23510

4. DAP decarboxylase, EC 4.1.1.20
   H+, proton + meso-Diaminopimelate + 0.803124 prot_G01549 → CO2, carbon dioxide + Lysine  (chloroplast)
   Genes: ATKyr_1_5G20070

Genes: ATKyr_1_4G41000, ATKyr_1_3G23510, ATKyr_1_5G20070, ATKyr_1_2G45800

Subsystem: lysine synthesis